Gut microbiome atlas model msp_1182: Terpenoid backbone biosynthesis
Organism: Verrucomicrobia bacterium CIM:MAG 792 1 (metagenomic species pangenome msp_1182)
15 reactions.
The model file names no subsystems; reactions are grouped by the subsystem or pathway that their identifiers have in BiGG, VMH, KEGG or MetaCyc, so a group may be only a fragment of its pathway.

1. (R)-Mevalonate:NAD+ oxidoreductase (CoA-acetylating) (rxn01500), EC 1.1.1.88
   2 NAD + CoA + Mevalonic acid <-> 2 NADH + 2 H+ + HMG-CoA  (cytosol)

2. ATP:(R)-5-phosphomevalonate phosphotransferase (rxn02322), EC 2.7.4.2
   ATP + 5-phosphomevalonate <-> ADP + 5-diphosphomevalonate  (cytosol)

3. ATP:(R)-5-diphosphomevalonate carboxy-lyase (dehydrating) (rxn00829), EC 4.1.1.33
   ATP + 5-diphosphomevalonate -> ADP + Phosphate + CO2 + Isopentenyldiphosphate  (cytosol)

4. Isopentenyl-diphosphate delta3-delta2-isomerase (rxn00830), EC 5.3.3.2
   Isopentenyldiphosphate <-> DMAPP  (cytosol)

5. Dimethylallyl-diphosphate:isopentenyl-diphosphate (rxn01213), EC 2.5.1.1, 2.5.1.10, 2.5.1.29
   Isopentenyldiphosphate + DMAPP -> PPi + Geranyldiphosphate  (cytosol)

6. Geranyl-diphosphate:isopentenyl-diphosphate geranyltrans-transferase (rxn01466), EC 2.5.1.1, 2.5.1.10, 2.5.1.29
   Isopentenyldiphosphate + Geranyldiphosphate -> PPi + Farnesyldiphosphate  (cytosol)

7. trans,trans-Farnesyl-diphosphate:isopentenyl-diphosphate (rxn01486), EC 2.5.1.29
   Isopentenyldiphosphate + Farnesyldiphosphate -> PPi + Geranylgeranyl diphosphate  (cytosol)

8. decaprenyl synthase (rxn10785), EC 2.5.1.91
   7 Isopentenyldiphosphate + Farnesyldiphosphate -> 7 PPi + all trans Decaprenyl diphosphate  (cytosol)

9. di-trans,poly-cis-Decaprenyl-diphosphate:isopentenyl-diphosphate (rxn04308), EC 2.5.1.31
   7 Isopentenyldiphosphate + trans,trans,cis-Geranylgeranyl diphosphate -> 7 PPi + Bactoprenyl diphosphate  (cytosol)

10. ATP: 4-(Cytidine 5'-diphospho)-2-C-methyl-D-erythritol (rxn03908), EC 2.7.1.148
   ATP + 4--cytidine5-diphospho-2-C-methyl-D-erythritol <-> ADP + 2-phospho-4--cytidine5-diphospho-2-C-methyl-D-erythritol  (cytosol)

11. 2-Phospho-4-(cytidine 5'-diphospho)-2-C-methyl-D-erythritol (rxn03910), EC 4.6.1.12
   CMP + 2-C-methyl-D-erythritol2-4-cyclodiphosphate -> 2-phospho-4--cytidine5-diphospho-2-C-methyl-D-erythritol  (cytosol)

12. 1-Deoxy-D-xylulose-5-phosphate isomeroreductase (rxn03958), EC 1.1.1.267
   NADP + 2-C-methyl-D-erythritol4-phosphate <-> NADPH + H+ + 1-deoxy-D-xylulose5-phosphate  (cytosol)

13. (E)-4-hydroxy-3-methylbut-2-en-1-yl-diphosphate:oxidized ferredoxinoxidoreductase (hydrating) (rxn14070), EC 1.17.7.1
   2-C-methyl-D-erythritol2-4-cyclodiphosphate + 2 Reducedferredoxin <-> H2O + 1-Hydroxy-2-methyl-2-butenyl 4-diphosphate + 2 Oxidizedferredoxin  (cytosol)

14. isopentenyl-diphosphate:NAD(P)+ oxidoreductase (rxn04113), EC 1.17.1.2
   NADPH + H+ + 1-Hydroxy-2-methyl-2-butenyl 4-diphosphate -> H2O + NADP + Isopentenyldiphosphate  (cytosol)

15. 1-hydroxy-2-methyl-2-(E)-butenyl 4-diphosphate reductase (dmpp) (rxn08352), EC 1.17.1.2
   NADH + H+ + 1-Hydroxy-2-methyl-2-butenyl 4-diphosphate -> H2O + NAD + DMAPP  (cytosol)